334413.6 (emmamglass/PATHGENN): Tryptophan metabolism
Organism: Finegoldia magna ATCC 29328
5 reactions and 4 genes.
The model file names no subsystems; reactions are grouped by the subsystem or pathway that their identifiers have in BiGG, VMH, KEGG or MetaCyc, so a group may be only a fragment of its pathway.
Identifiers like vei:Veis_0353 are KEGG genes, often of other species, which seem to stand in for this genome's matching genes.

- Indole-3-acetamide + H2O → Indoleacetate + NH3 in the cytosol. Indole Acetamide Hydrolase (EC 3.5.1.4), encoded by vei:Veis_0353 or lagg:B0E33_10030.
- Indoleacetaldehyde + H2O + NAD ⇌ NADH + 2 H+ + Indoleacetate in the cytosol. Indole-3-acetaldehyde:NAD+ oxidoreductase (EC 1.2.1.3), encoded by fma:FMG_1327.
- Serotonin + Acetyl-CoA → N-Acetylserotonin + CoA + H+ in the cytosol. Acetyl-CoA:aralkylamine N-acetyltransferase (EC 2.3.1.87), encoded by pcm:AY601_2531.
- 5-Hydroxyindoleacetaldehyde + H2O + NAD ⇌ 5-Hydroxyindoleacetate + NADH + 2 H+ in the cytosol. 5-Hydroxyindoleacetaldehyde:NAD+ oxidoreductase (EC 1.2.1.3), encoded by fma:FMG_1327.
- L-Kynurenine + H2O → L-Alanine + H+ + Anthranilate in the cytosol. L-Kynurenine hydrolase (EC 3.7.1.3), no gene assigned.

Genes: vei:Veis_0353, lagg:B0E33_10030, pcm:AY601_2531, fma:FMG_1327